Cardiolipin Biosynthesis CL(16:1(9Z)/16:1(9Z)/22:6(4Z,7Z,10Z,13Z,16Z,19Z)/22:5(4Z,7Z,10Z,13Z,16Z)) (SMP0069049, PW070062)

Organism: Mus musculus
Category: Metabolite Pathway / Metabolic
Propagated by homology from SMP0027600

Summary:
Cardiolipin (CL) is an important component of the inner mitochondrial membrane where it constitutes about 20% of the total lipid composition. It is essential for the optimal function of numerous enzymes that are involved in mitochondrial energy metabolism (Wikipedia). Cardiolipin biosynthesis occurs mainly in the mitochondria, but there also exists an alternative synthesis route for CDP-diacylglycerol that takes place in the endoplasmic reticulum. This second route may supplement this pathway. All membrane-localized enzymes are coloured dark green in the image. First, dihydroxyacetone phosphate (or glycerone phosphate) from glycolysis is used by the cytosolic enzyme glycerol-3-phosphate dehydrogenase [NAD(+)] to synthesize sn-glycerol 3-phosphate. Second, the mitochondrial outer membrane enzyme glycerol-3-phosphate acyltransferase esterifies an acyl-group to the sn-1 position of sn-glycerol 3-phosphate to form 1-acyl-sn-glycerol 3-phosphate (lysophosphatidic acid or LPA). Third, the enzyme 1-acyl-sn-glycerol-3-phosphate acyltransferase converts LPA into phosphatidic acid (PA or 1,2-diacyl-sn-glycerol 3-phosphate) by esterifying an acyl-group to the sn-2 position of the glycerol backbone. PA is then transferred to the inner mitochondrial membrane to continue cardiolipin synthesis. Fourth, magnesium-dependent phosphatidate cytidylyltransferase catalyzes the conversion of PA into CDP-diacylglycerol. Fifth, CDP-diacylglycerol--glycerol-3-phosphate 3-phosphatidyltransferase synthesizes phosphatidylglycerophosphate (PGP). Sixth, phosphatidylglycerophosphatase and protein-tyrosine phosphatase dephosphorylates PGP to form phosphatidylglycerol (PG). Last, cardiolipin synthase catalyzes the synthesis of cardiolipin by transferring a phosphatidyl group from a second CDP-diacylglycerol to PG. It requires a divalent metal cation cofactor.

Proteins:
Glycerol-3-phosphate acyltransferase 1, mitochondrial (Gpam, Q61586); Phosphatidylglycerophosphatase and protein-tyrosine phosphatase 1 (Ptpmt1, Q66GT5); CDP-diacylglycerol--glycerol-3-phosphate 3-phosphatidyltransferase, mitochondrial (Pgs1, Q8BHF7); Phosphatidate cytidylyltransferase 2 (Cds2, Q99L43); 1-acyl-sn-glycerol-3-phosphate acyltransferase epsilon (Agpat5, Q9D1E8); Cardiolipin synthase (CMP-forming) (Crls1, Q80ZM8); Glycerol-3-phosphate dehydrogenase [NAD(+)], cytoplasmic (Gpd1, P13707)

Metabolites:
CDP-DG(16:1(9Z)/16:1(9Z)); CDP-DG(22:6(4Z,7Z,10Z,13Z,16Z,19Z)/22:5(4Z,7Z,10Z,13Z,16Z)); CL(16:1(9Z)/16:1(9Z)/22:6(4Z,7Z,10Z,13Z,16Z,19Z)/22:5(4Z,7Z,10Z,13Z,16Z)); Coenzyme A; Cytidine monophosphate; Cytidine triphosphate; Dihydroxyacetone phosphate; Glycerol 3-phosphate; Hydrogen Ion; LPA(16:1(9Z)/0:0); NAD; NADH; PA(16:1(9Z)/16:1(9Z)); PG(16:1(9Z)/16:1(9Z)); PGP(16:1(9Z)/16:1(9Z)); Palmitoleyl-CoA; Phosphate; Pyrophosphate; Water

Steps:
1. NADH + Dihydroxyacetone phosphate + Hydrogen Ion => NAD + Glycerol 3-phosphate; catalyst: Glycerol-3-phosphate dehydrogenase [NAD(+)], cytoplasmic (Gpd1)
2. Palmitoleyl-CoA + Glycerol 3-phosphate => Coenzyme A + LPA(16:1(9Z)/0:0); catalyst: Glycerol-3-phosphate acyltransferase 1, mitochondrial (Gpam)
3. LPA(16:1(9Z)/0:0) + Palmitoleyl-CoA => Coenzyme A + PA(16:1(9Z)/16:1(9Z)); catalyst: 1-acyl-sn-glycerol-3-phosphate acyltransferase epsilon (Agpat5)
4. Transport: PA(16:1(9Z)/16:1(9Z)) [Mitochondrial Outer Membrane] => PA(16:1(9Z)/16:1(9Z)) [Mitochondrial Inner Membrane]
5. Cytidine triphosphate + PA(16:1(9Z)/16:1(9Z)) => CDP-DG(16:1(9Z)/16:1(9Z)) + Pyrophosphate; catalyst: Phosphatidate cytidylyltransferase 2 (Cds2); EC 2.7.7.41
6. CDP-DG(16:1(9Z)/16:1(9Z)) + Glycerol 3-phosphate => Cytidine monophosphate + PGP(16:1(9Z)/16:1(9Z)); catalyst: CDP-diacylglycerol--glycerol-3-phosphate 3-phosphatidyltransferase, mitochondrial (Pgs1); EC 2.7.8.5
7. PGP(16:1(9Z)/16:1(9Z)) + Water => PG(16:1(9Z)/16:1(9Z)) + Phosphate; catalyst: Phosphatidylglycerophosphatase and protein-tyrosine phosphatase 1 (Ptpmt1)
8. PG(16:1(9Z)/16:1(9Z)) + CDP-DG(22:6(4Z,7Z,10Z,13Z,16Z,19Z)/22:5(4Z,7Z,10Z,13Z,16Z)) => Cytidine monophosphate + CL(16:1(9Z)/16:1(9Z)/22:6(4Z,7Z,10Z,13Z,16Z,19Z)/22:5(4Z,7Z,10Z,13Z,16Z)); catalyst: Cardiolipin synthase (CMP-forming) (Crls1)

Linked pathways:
Glycolysis via Dihydroxyacetone phosphate

References:
PMID 22409430